SRR9205599.asm1 (Gibbons-Lab/2021_microbiome_course_data): genome-scale metabolic model of an organism or community that the file does not name
File SRR9205599.asm1.xml.gz in the GitHub repository Gibbons-Lab/2021_microbiome_course_data.
Description: This model was built with CarveMe version 1.5.1

The model has 2627 reactions, 1613 metabolites and 770 genes. Metabolites by compartment: cytosol 1074, periplasm 279, extracellular space 260.
The model file names no subsystems; reactions are grouped by the subsystem or pathway that their identifiers have in BiGG, VMH, KEGG or MetaCyc, so a group may be only a fragment of its pathway.

Subsystems (reactions, genes):
- Exchange and demand reactions: 256, 0
- Transport, Inner Membrane: 222, 85
- Transport: 137, 90
- Alternate Carbon Metabolism: 131, 119
- Cofactor and Prosthetic Group Biosynthesis: 128, 109
- Nucleotide Salvage Pathway: 119, 61
- Glycerophospholipid metabolism: 106, 17
- PHAs Metabolism: 95, 3
- Transport, Outer Membrane Porin: 88, 5
- Inorganic Ion Transport and Metabolism: 59, 55
- Reactions with no subsystem: 46, 34
- Transport, Outer Membrane: 44, 8
- Cell Envelope Biosynthesis: 44, 33
- Transport, extracellular: 42, 29
- Nucleotide Metabolism: 42, 18
- Fatty Acid Metabolism: 39, 12
- Murein Recycling: 35, 17
- Amino Acid Metabolism: 33, 23
- Arginine and proline metabolism: 30, 20
- Glycolysis / Gluconeogenesis: 30, 50
- Cholesterol degradation: 29, 1
- Purine and Pyrimidine Biosynthesis: 28, 30
- Methionine Metabolism: 27, 23
- Membrane Lipid Metabolism: 26, 14
- Oxidative Phosphorylation: 24, 37
- Valine, leucine, and isoleucine metabolism: 22, 23
- Cofactor and Prosthetic Group Metabolism: 22, 26
- Tyrosine, Tryptophan, and Phenylalanine Metabolism: 21, 29
- Pyrimidine metabolism: 20, 8
- Pyruvate metabolism: 19, 24
- Butanoate metabolism: 18, 18
- Folate Metabolism: 18, 19
- Histidine metabolism: 18, 18
- Cysteine Metabolism: 17, 28
- Amino acids and related molecules: 17, 13
- Citric Acid Cycle: 16, 20
- Threonine and Lysine Metabolism: 16, 23
- Glycine and Serine Metabolism: 15, 20
- Pentose phosphate pathway: 15, 18
- Murein Biosynthesis: 15, 9
- Nitrogen metabolism: 14, 11
- Transport, solvent extrusion: 14, 5
- Lipid Metabolism: 11, 7
- Purine metabolism: 11, 7
- Xenobiotic tolerance: 11, 4
- Carbohydrates and related molecules: 10, 8
- ATP-driven transport: 10, 6
- Carbohydrate Metabolism: 9, 4
- Lysine metabolism: 9, 4
- Alanine and Aspartate Metabolism: 9, 15
- Alternate Carbon and Nitrogen source, Amines and Polyamines Metabolism: 9, 2
- Fructose and mannose metabolism: 8, 10
- Energy Production and Conversion: 8, 7
- Transport of unknown mechanism: 8, 1
- Iron uptake and metabolism: 8, 3
- Polyprenyl Metabolism: 8, 4
- Valine, leucine and isoleucine degradation: 8, 10
- Glutamate metabolism: 8, 16
- Metabolite Repair: 8, 2
- Central Metabolism: 7, 8
- Transport, ABC system: 7, 6
- Alternate Carbon, Levulinate Metabolism: 7, 2
- Nucleotides: 7, 6
- Redox Metabolism: 7, 8
- Sterol Biosynthesis: 7, 2
- Fatty acid activation: 7, 5
- Mannan Metabolism: 7, 1
- Secondary transporters: 6, 7
- Fatty Acid Degradation: 6, 7
- Lipids: 6, 8
- Selenoamino acid metabolism: 6, 6
- Methylglyoxal Metabolism: 6, 11
- Glycine, serine and threonine metabolism: 6, 9
- Aromatic Compound degradation: 6, 3
- Folate biosynthesis: 6, 4
- Aromatic Compounds Degradation, B Ketoadipate pathway: 5, 0
- 4 hydroxyphenylacetate catabolism: 5, 1
- Lysine biosynthesis: 5, 4
- Propanoate metabolism: 5, 4
- TCA cycle: 5, 10
- Stickland Reaction: 5, 3
- Starch and sucrose metabolism: 5, 7
- Galactose metabolism: 5, 4
- Glyoxylate Metabolism: 5, 3
- Terpenoid backbone biosynthesis: 5, 4
- Xylan Metabolism: 5, 4
- Vitamins and Cofactor Biosynthesis: 5, 3
- Anaplerotic Reactions: 5, 5
- NAD Metabolism: 5, 3
- Nucleotides and nucleic acids: 4, 3
- Alginate biosynthesis: 4, 2
- Heavy Metal Tolerance: 4, 3
- Membrane bioenergetics: 4, 4
- Fatty acid synthesis: 4, 8
- Amino acid metabolism: Valine, Leucine and Isoleucine biosynthesis: 3, 3
- Riboflavin metabolism: 3, 4
- Thiamine metabolism: 3, 2
- Other Amino Acid Metabolism: 3, 2
- Sulfur metabolism: 3, 3
- Nicotinate and nicotinamide metabolism: 3, 3
- Glyoxylate and dicarboxylate metabolism: 3, 5
- One carbon pool by folate: 3, 4
- Pyrimidine catabolism: 3, 3
- Oxidoreduction of electron transfer metabolites: 3, 4
- Inositol phosphate metabolism: 3, 3
- Pantothenate and CoA biosynthesis: 2, 2
- Ubiquinone and other terpenoid-quinone biosynthesis: 2, 2
- Benzoate degradation: 2, 1
- Pentose and glucuronate interconversions: 2, 2
- aminophosphonate metabolism: 2, 3
- Phosphonate and phosphinate metabolism: 2, 2
- Coenzymes and prosthetic groups: 2, 2
- Purine metabolism (De novo): 2, 2
- Phenylalanine, tyrosine and tryptophan biosynthesis: 2, 3
- beta-Alanine metabolism: 2, 2
- ROS Detoxification: 2, 2
- Photosynthesis: 2, 2
- Glucan Metabolism: 2, 2
- Glutathione metabolism: 2, 2
- Nitrite metabolism: 2, 2
- Tyrosine metabolism: 2, 1
- Channel-type facilitator: 2, 5
- Cell Wall/Membrane/Envelope Metabolism: 2, 2
- Biomass and maintenance functions: 2, 2
- Gluconeogenesis: 2, 1
- Vitamin B6 metabolism: 2, 1
- Inorganic polyphosphates metabolism: 2, 1
- Aminosugar metabolism: 2, 5
- Alternate Carbon: 1, 1
- Alternate Carbon, Butanediol Metabolism: 1, 2
- Amino acid metabolism: Cysteine and Methionine metabolism: 1, 1
- IMP Biosynthesis: 1, 2
- Glycerolipid metabolism: 1, 3
- Urea cycle/amino group metabolism: 1, 1
- Alanine, aspartate and glutamate metabolism: 1, 1
- Cell Envelope Biosynthesis, Cellulose Metabolism: 1, 1
- Alternate Carbon and Nitrogen source, Nucleotide Metabolism: 1, 0
- Other function: 1, 1
- Alternate Carbon and Nitrogen source, D Amino acids Metabolism: 1, 0
- Pyrimidine Biosynthesis: 1, 1
- Alternate Carbon, Ascorbate and Aldarate Metabolism: 1, 1
- Methionine Salvage: 1, 0
- Energy Metabolism: 1, 2
- Methane metabolism: 1, 3
- Phosphate and sulfur: 1, 0
- Cholesterol metabolism: 1, 3
- Lysine degradation: 1, 0
- Vitamin B12 and protoheme metabolism: 1, 1
- Photorespiration/Glyoxylate Degredation: 1, 1
- Calvin cycle/Pentose phosphate pathway: 1, 1
- Hydrogen production: 1, 2
- Teichoic acid biosynthesis: 1, 1
- Sulfite metabolism: 1, 0
- Aromatic Compounds Degradation, Toluene Pathway: 1, 1
- Citrate cycle (TCA cycle): 1, 1
- Fatty acid elongation: 1, 5
- L-alpha-aminoadipic acid (L-AAA) biosynthesis: 1, 0
- Laminarine Metabolism: 1, 2
- Membrane Metabolism: 1, 1
- Cofactor and Prosthetic Group Biosynthesis, Terpenoid backbone biosynthesis: 1, 1
- Cofactor biosynthesis: Folate biosynthesis: 1, 2
- Respiratory chain: 1, 6
- Other: 1, 0
- Aromatic Acid Breakdown: 1, 1
- Phenylalanine metabolism: 1, 0
- CoA Biosynthesis: 1, 1
- Translation: 1, 1
- Pyridoxine Metabolism: 1, 1
- Raffinose Metabolism: 1, 1
- FUM transport: 1, 1
- Thiamin Biosynthesis: 1, 1
- Tryptophan metabolism: 1, 5

Biomass reaction Biomass reaction: 0.000223 10-Formyltetrahydrofolate + 0.513689 L-Alanine + 0.000223 S-Adenosyl-L-methionine + 0.295792 L-Arginine + 0.241055 L-Asparagine + 0.241055 L-Aspartate + 54.1248 ATP + 0.005205 Calcium + 0.005205 Chloride + 0.000576 Coenzyme A + 0.0001 Co2+ + 0.133508 CTP + 0.000709 Copper + 0.09158 L-Cysteine + 0.026166 DATP + 0.027017 DCTP + 0.027017 DGTP + 0.026166 DTTP + 0.000223 Flavin adenine dinucleotide oxidized + 0.006715 Fe2+ + 0.007808 Iron (Fe3+) + 0.26316 L-Glutamine + 0.26316 L-Glutamate + 0.612638 Glycine + 0.215096 GTP + 48.6015 H2O + 0.094738 L-Histidine + 0.290529 L-Isoleucine + 0.195193 Potassium + 0.450531 L-Leucine + 0.343161 L-Lysine + 0.153686 L-Methionine + 0.008675 Magnesium + 0.000223 5,10-Methylenetetrahydrofolate + 0.000691 Manganese + 0.0001 Menaquinol 8 + 0.001831 Nicotinamide adenine dinucleotide + 0.000447 Nicotinamide adenine dinucleotide phosphate + 0.185265 L-Phenylalanine + 0.221055 L-Proline + 0.000223 Pyridoxal 5'-phosphate + 0.000223 Riboflavin C17H20N4O6 + 0.215792 L-Serine + 0.004338 Sulfate + 0.000223 5,6,7,8-Tetrahydrofolate + 0.000223 Thiamine diphosphate + 0.253687 L-Threonine + 0.056843 L-Tryptophan + 0.137896 L-Tyrosine + 0.1 Undecaprenyl-diphospho-N-acetylmuramoyl-(N-acetylglucosamine)-L-ala-D-glu-meso-2,6-diaminopimeloyl-D-ala-D-ala + 0.144104 UTP + 0.423162 L-Valine + 0.000341 Zinc => 53.95 ADP + 53.95 H+ + 53.9457 Phosphate + 0.773903 Diphosphate